Lactobacillus rhamnosus strain Lrh10 (Tjmoutinho/Lactobacillus): Glycolysis / Gluconeogenesis
Organism: Lacticaseibacillus rhamnosus
23 reactions and 31 genes.
The model file names no subsystems; reactions are grouped by the subsystem or pathway that their identifiers have in BiGG, VMH, KEGG or MetaCyc, so a group may be only a fragment of its pathway.

1. ATP:oxaloacetate carboxy-lyase (transphosphorylating;phosphoenolpyruvate-forming), EC 4.1.1.49
   ATP + Oxaloacetate => ADP + CO2 + Phosphoenolpyruvate  (cytosol)
   Genes: 47715_._170_._peg_._1430

2. ITP:oxaloacetate carboxy-lyase (adding ITP; phosphoenolpyruvate-forming), EC 4.1.1.32
   Oxaloacetate + ITP <=> CO2 + Phosphoenolpyruvate + IDP  (cytosol)
   Genes: 47715_._170_._peg_._2212

3. ATP:pyruvate 2-O-phosphotransferase, EC 2.7.1.40
   ATP + Pyruvate <=> ADP + Phosphoenolpyruvate + H+  (cytosol)
   Genes: 47715_._170_._peg_._1902

4. 2-phospho-D-glycerate hydro-lyase (phosphoenolpyruvate-forming), EC 4.2.1.11
   2-Phospho-D-glycerate <=> H2O + Phosphoenolpyruvate  (cytosol)
   Genes: 47715_._170_._peg_._2603

5. Salicin 6-phosphate glucohydrolase, EC 3.2.1.86
   H2O + Salicin-6P => beta-D-Glucose 6-phosphate + Saligenin  (cytosol)
   Genes: 47715_._170_._peg_._1290 or 47715_._170_._peg_._1290

6. beta-D-Glucose 6-phosphate ketol-isomerase, EC 5.3.1.9
   beta-D-Glucose 6-phosphate <=> D-fructose-6-phosphate  (cytosol)
   Genes: 47715_._170_._peg_._135 or 47715_._170_._peg_._979

7. ATP:beta-D-glucose 6-phosphotransferase, EC 2.7.1.1, 2.7.1.2
   ATP + beta-D-Glucose <=> ADP + H+ + beta-D-Glucose 6-phosphate  (cytosol)
   Genes: 47715_._170_._peg_._2243

8. alpha-D-Glucose 6-phosphate ketol-isomerase, EC 5.1.3.15, 5.3.1.9
   D-glucose-6-phosphate <=> beta-D-Glucose 6-phosphate  (cytosol)
   Genes: 47715_._170_._peg_._135 or 47715_._170_._peg_._979

9. D-Glyceraldehyde-3-phosphate:NAD+ oxidoreductase(phosphorylating), EC 1.2.1.12, 1.2.1.59
   NAD + Phosphate + Glyceraldehyde3-phosphate <=> NADH + H+ + 1,3-Bisphospho-D-glycerate  (cytosol)
   Genes: 47715_._170_._peg_._2600

10. ATP:3-phospho-D-glycerate 1-phosphotransferase, EC 2.7.2.3
   ATP + 3-Phosphoglycerate <=> ADP + 1,3-Bisphospho-D-glycerate  (cytosol)
   Genes: 47715_._170_._peg_._2601

11. 3-phospho-D-glycerate 1,2-phosphomutase, EC 5.4.2.1, 5.4.2.4
   H+ + 1,3-Bisphospho-D-glycerate <=> DPG  (cytosol)
   Genes: 47715_._170_._peg_._2584

12. GTP:oxaloacetate carboxy-lyase (adding GTP;phosphoenolpyruvate-forming), EC 4.1.1.32
   Oxaloacetate + GTP => CO2 + GDP + Phosphoenolpyruvate  (cytosol)
   Genes: 47715_._170_._peg_._2212

13. (S)-Lactate:NAD+ oxidoreductase, EC 1.1.1.27
   NAD + L-Lactate <=> NADH + Pyruvate + H+  (cytosol)
   Genes: (47715_._170_._peg_._103 or 47715_._170_._peg_._1074 or 47715_._170_._peg_._359 or 47715_._170_._peg_._749) or (47715_._170_._peg_._103 or 47715_._170_._peg_._1074 or 47715_._170_._peg_._359 or 47715_._170_._peg_._749)

14. pyruvate:thiamin diphosphate acetaldehydetransferase (decarboxylating), EC 1.2.4.1, 2.2.1.6, 4.1.1.1
   Pyruvate + TPP + H+ => CO2 + 2-Hydroxyethyl-ThPP  (cytosol)
   Genes: 47715_._170_._peg_._2909 or (47715_._170_._peg_._752 and 47715_._170_._peg_._753)

15. 2-(alpha-Hydroxyethyl)thiamine diphosphate:lipoamide, EC 1.2.4.1
   Lipoamide + 2-Hydroxyethyl-ThPP <=> TPP + S-Acetyldihydrolipoamide  (cytosol)
   Genes: 47715_._170_._peg_._752 and 47715_._170_._peg_._753

16. acetyl-CoA:enzyme N6-(dihydrolipoyl)lysine S-acetyltransferase, EC 2.3.1.12
   Acetyl-CoA + Dihydrolipoamide <=> CoA + S-Acetyldihydrolipoamide  (cytosol)
   Genes: 47715_._170_._peg_._751

17. D-glyceraldehyde-3-phosphate aldose-ketose-isomerase, EC 5.3.1.1
   Glyceraldehyde3-phosphate <=> Glycerone-phosphate  (cytosol)
   Genes: 47715_._170_._peg_._1396 or 47715_._170_._peg_._2602

18. D-Glucose-1-phosphate:D-glucose-1-phosphate 6-phosphotransferase, EC 2.7.1.41
   2 H+ + 2 Glucose-1-phosphate <=> D-Glucose + alpha-D-glucose-1,6-biphosphate  (cytosol)
   Genes: 47715_._170_._peg_._1776 or 47715_._170_._peg_._1783 or 47715_._170_._peg_._2780

19. D-glucose 1-epimerase, EC 5.1.3.3
   D-Glucose <=> beta-D-Glucose  (cytosol)
   Genes: 47715_._170_._peg_._315 or 47715_._170_._peg_._925

20. Arbutin 6-phosphate glucohydrolase, EC 3.2.1.86
   H2O + Arbutin-6P => Quinol + beta-D-Glucose 6-phosphate  (cytosol)
   Genes: 47715_._170_._peg_._1290 or 47715_._170_._peg_._1290

21. 2-Phospho-D-glycerate 2,3-phosphomutase, EC 5.4.2.1, 5.4.2.11, 5.4.2.12
   2-Phospho-D-glycerate <=> 3-Phosphoglycerate  (cytosol)
   Genes: 47715_._170_._peg_._1166 or 47715_._170_._peg_._223

22. Ethanol:NAD+ oxidoreductase, EC 1.1.1.1, 1.1.1.71
   NAD + Ethanol <=> NADH + H+ + Acetaldehyde  (cytosol)
   Genes: (47715_._170_._peg_._2422 or 47715_._170_._peg_._2799) or (47715_._170_._peg_._2422 or 47715_._170_._peg_._2799)

23. alpha-D-Glucose 1-phosphate 1,6-phosphomutase, EC 5.4.2.2, 5.4.2.5
   Glucose-1-phosphate <=> D-glucose-6-phosphate  (cytosol)
   Genes: 47715_._170_._peg_._2615

Genes: 47715_._170_._peg_._1430, 47715_._170_._peg_._752, 47715_._170_._peg_._753, 47715_._170_._peg_._2212, 47715_._170_._peg_._1902, 47715_._170_._peg_._1290, 47715_._170_._peg_._2600, 47715_._170_._peg_._135, 47715_._170_._peg_._979, 47715_._170_._peg_._103, 47715_._170_._peg_._1074, 47715_._170_._peg_._359, 47715_._170_._peg_._749, 47715_._170_._peg_._1396, 47715_._170_._peg_._2602, 47715_._170_._peg_._751, 47715_._170_._peg_._2243, 47715_._170_._peg_._1776, 47715_._170_._peg_._1783, 47715_._170_._peg_._2780, 47715_._170_._peg_._2601, 47715_._170_._peg_._1166, 47715_._170_._peg_._223, 47715_._170_._peg_._2422, 47715_._170_._peg_._2799, 47715_._170_._peg_._2909, 47715_._170_._peg_._2603, 47715_._170_._peg_._2584, 47715_._170_._peg_._2615, 47715_._170_._peg_._315, 47715_._170_._peg_._925